One subsystem of Path2Models BMID000000141426, a genome-scale metabolic model of Shewanella denitrificans (strain OS217 / ATCC BAA-1090 / DSM 15013): 4 reactions and 13 genes.
The model assigns no subsystems; reactions are grouped by the KEGG pathway of their KEGG reaction, so a group may be only a fragment of its pathway. Arrows are two-way because the pipeline did not curate directions.

- H(+) + dTDP-4-dehydro-6-deoxy-L-mannose(2-) + NADPH ⇌ NADP(+) + dTDP-6-deoxy-beta-L-mannose in the intracellular. dTDP-6-deoxy-L-talose:NADP+ 4-oxidoreductase (EC 1.1.1.133, 1.1.1.134), encoded by Sden_2549 or Sden_2661 or MetaCyc_GHKQ_2650_MONOMER or MetaCyc_GHKQ_2762_MONOMER. KEGG R02776, R02777.
- dTDP-4-dehydro-6-deoxy-L-mannose(2-) ⇌ dTDP-4-dehydro-6-deoxy-alpha-D-glucose in the intracellular. dTDP-4-dehydro-6-deoxy-D-glucose 3,5-epimerase (EC 5.1.3.13), encoded by Sden_2548 or Sden_2655 or Sden_2660 or MetaCyc_GHKQ_2649_MONOMER or MetaCyc_GHKQ_2761_MONOMER. KEGG R06514.
- H2O + dTDP-4-dehydro-6-deoxy-alpha-D-glucose ⇌ dTDP-alpha-D-glucose in the intracellular. dTDPglucose 4,6-hydro-lyase (EC 4.2.1.46), encoded by Sden_2663 or MetaCyc_GHKQ_2764_MONOMER. KEGG R06513.
- H(+) + diphosphate(3-) + dTDP-alpha-D-glucose ⇌ H(+) + dTTP(3-) + alpha-D-glucose 1-phosphate(2-) in the intracellular. dTTP:alpha-D-glucose-1-phosphate thymidylyltransferase (EC 2.7.7.24, 2.7.7.33), encoded by Sden_2662 or MetaCyc_GHKQ_2763_MONOMER. KEGG R02328.

Genes: Sden_2549, Sden_2661, MetaCyc_GHKQ_2650_MONOMER, MetaCyc_GHKQ_2762_MONOMER, Sden_2548, Sden_2655, Sden_2660, MetaCyc_GHKQ_2649_MONOMER, MetaCyc_GHKQ_2761_MONOMER, Sden_2663, MetaCyc_GHKQ_2764_MONOMER, Sden_2662, MetaCyc_GHKQ_2763_MONOMER

Subsystem: Polyketide sugar unit biosynthesis